One subsystem of test (arendma/Crekapp), a genome-scale metabolic model of an organism or community that the file does not name: 149 reactions and 63 genes.

reaction | equation | compartment | EC | gene rule | PMID
Pyruvate decarboxylase, chloroplast | 2-(alpha-Hydroxyethyl)thiamine diphosphate -> Acetaldehyde + Thiamine diphosphate | chloroplast | 4.1.1.1 | - | -
Acetaldehyde dehydrogenase (acetylating), chloroplast | Acetaldehyde + CoA + NAD+ -> Acetyl-CoA + H+ + NADH | chloroplast | 1.2.1.10 | A8JI07 | -
2-isopropylmalate synthase, chloroplast | 3-Methyl-2-oxobutanoate + Acetyl-CoA + H2O -> 3-Carboxy-3-hydroxy-4-methylpentanoate + CoA + H+ | chloroplast | 2.3.3.13 | A0A2K3DMI3 | -
malate synthase, chloroplast (No1) | Acetyl-CoA [chloroplast] + Glyoxylate [chloroplast] + H2O [chloroplast] + 1.7253e-06 prot_Q6X898 [cytosol] -> CoA [chloroplast] + H+ [chloroplast] + L-Malate [chloroplast] | several | - | Q6X898 | -
malate dehydrogenase (oxaloacetate decarboxylating) (NADP+) (arm) | L-Malate + NADP+ -> pmet_MDHC_nadp | chloroplast | - | A0A2K3CYK2 or A8IUW1 or A0A2K3CYM9 or A8HYN3 or A0A2K3CYI4 or A8HPY0 | -
malate dehydrogenase (oxaloacetate decarboxylating) (NADP+) (No1) | pmet_MDHC_nadp [chloroplast] + 1.7361e-06 prot_A0A2K3CYK2 [cytosol] -> CO2 [chloroplast] + NADPH [chloroplast] + Pyruvate [chloroplast] | several | - | A0A2K3CYK2 | -
pyruvate synthase | CoA + 2 Oxidized ferredoxin + 3 H+ + Pyruvate -> Acetyl-CoA + CO2 + 2 Reduced ferredoxin | chloroplast | 1.2.7.1 | (A0A2K3E1V3 and A0A2K3CTD8) or (A0A2K3E1U7 and A0A2K3CTD8) or (A0A2K3E1V3 and Q2HZ22) or (A0A2K3E1U7 and Q2HZ22) or (A0A2K3E1V3 and Q2HZ21) or (A0A2K3E1U7 and Q2HZ21) or (A0A2K3E1V3 and Q2HZ24) or (A0A2K3E1U7 and Q2HZ24) or (A0A2K3E1V3 and Q2HZ23) or (A0A2K3E1U7 and Q2HZ23) | -
phosphotransacetylase (arm) | Acetyl-CoA + Phosphate -> pmet_PTArh | chloroplast | - | A0A2K3CNT9 or A0A2K3CNT1 or A8IZZ9 | -
phosphotransacetylase (No1) | 6.1728e-08 prot_A0A2K3CNT9 [cytosol] + pmet_PTArh [chloroplast] -> Acetyl phosphate [chloroplast] + CoA [chloroplast] | several | - | A0A2K3CNT9 | -
Acylphosphatase (No1) | Acetyl phosphate [chloroplast] + H2O [chloroplast] + 179.212 prot_A0A2K3D6U7 [cytosol] -> Acetate [chloroplast] + H+ [chloroplast] + Phosphate [chloroplast] | several | - | A0A2K3D6U7 | -
acetate kinase, chloroplast (arm) | Acetate + ATP -> pmet_ACKrh | chloroplast | - | A0A2K3CPG8 or A0A2K3DD53 | -
acetate kinase, chloroplast (No1) | 1.8519e-07 prot_A0A2K3CPG8 [cytosol] + pmet_ACKrh [chloroplast] -> Acetyl phosphate [chloroplast] + ADP [chloroplast] | several | - | A0A2K3CPG8 | -
acetate kinase, chloroplast (reversible) (arm) | Acetyl phosphate + ADP -> pmet_ACKrh_REV | chloroplast | - | A0A2K3CPG8 or A0A2K3DD53 | -
acetate kinase, chloroplast (reversible) (No1) | 7.716e-08 prot_A0A2K3CPG8 [cytosol] + pmet_ACKrh_REV [chloroplast] -> Acetate [chloroplast] + ATP [chloroplast] | several | - | A0A2K3CPG8 | -
acetate kinase, chloroplast (reversible) (No2) | 7.716e-08 prot_A0A2K3DD53 [cytosol] + pmet_ACKrh_REV [chloroplast] -> Acetate [chloroplast] + ATP [chloroplast] | several | - | A0A2K3DD53 | -
phosphotransacetylase (reversible) (arm) | Acetyl phosphate + CoA -> pmet_PTArh_REV | chloroplast | - | A0A2K3CNT9 or A0A2K3CNT1 or A8IZZ9 | -
phosphotransacetylase (reversible) (No1) | 5.3522e-08 prot_A0A2K3CNT9 [cytosol] + pmet_PTArh_REV [chloroplast] -> Acetyl-CoA [chloroplast] + Phosphate [chloroplast] | several | - | A0A2K3CNT9 | -
Acetyl-CoA carboxylase (arm) | Acetyl-CoA + ATP + Bicarbonate -> pmet_ACCOAhi | chloroplast | - | (A8JDA7 and A0A2K3D1L8) or (A8JDA7 and A8J646) or (A8JDA7 and A0A2K3DGE7) | -
Acetyl-CoA carboxylase (No1) | 2.354e-05 prot_A0A2K3D1L8 [cytosol] + 2.354e-05 prot_A8JDA7 [cytosol] + pmet_ACCOAhi [chloroplast] -> ADP [chloroplast] + Malonyl-CoA [chloroplast] + Phosphate [chloroplast] | several | - | A8JDA7 and A0A2K3D1L8 | -
Acetyl-CoA carboxylase (No2) | 2.9488e-06 prot_A8JDA7 [cytosol] + 2.9488e-06 prot_A8J646 [cytosol] + pmet_ACCOAhi [chloroplast] -> ADP [chloroplast] + Malonyl-CoA [chloroplast] + Phosphate [chloroplast] | several | - | A8JDA7 and A8J646 | -
Acetyl-CoA carboxylase (No3) | 2.354e-05 prot_A8JDA7 [cytosol] + 2.354e-05 prot_A0A2K3DGE7 [cytosol] + pmet_ACCOAhi [chloroplast] -> ADP [chloroplast] + Malonyl-CoA [chloroplast] + Phosphate [chloroplast] | several | - | A8JDA7 and A0A2K3DGE7 | -
phosphotransacetylase (reversible) (No2) | 5.3522e-08 prot_A0A2K3CNT1 [cytosol] + pmet_PTArh_REV [chloroplast] -> Acetyl-CoA [chloroplast] + Phosphate [chloroplast] | several | - | A0A2K3CNT1 | -
phosphotransacetylase (reversible) (No3) | 5.3522e-08 prot_A8IZZ9 [cytosol] + pmet_PTArh_REV [chloroplast] -> Acetyl-CoA [chloroplast] + Phosphate [chloroplast] | several | - | A8IZZ9 | -
acetate kinase, chloroplast (No2) | 1.8519e-07 prot_A0A2K3DD53 [cytosol] + pmet_ACKrh [chloroplast] -> Acetyl phosphate [chloroplast] + ADP [chloroplast] | several | - | A0A2K3DD53 | -
phosphotransacetylase (No2) | 6.1728e-08 prot_A0A2K3CNT1 [cytosol] + pmet_PTArh [chloroplast] -> Acetyl phosphate [chloroplast] + CoA [chloroplast] | several | - | A0A2K3CNT1 | -
phosphotransacetylase (No3) | 6.1728e-08 prot_A8IZZ9 [cytosol] + pmet_PTArh [chloroplast] -> Acetyl phosphate [chloroplast] + CoA [chloroplast] | several | - | A8IZZ9 | -
(FeFe)-hydrogenase, chloroplast (arm) | 2 Reduced ferredoxin -> pmet_HYDAh | chloroplast | - | (Q9FYU1 and A0A2K3CTD8) or (Q8VZZ0 and A0A2K3CTD8) or (Q9FYU1 and Q2HZ22) or (Q8VZZ0 and Q2HZ22) or (Q9FYU1 and Q2HZ21) or (Q8VZZ0 and Q2HZ21) or (Q9FYU1 and Q2HZ24) or (Q8VZZ0 and Q2HZ24) or (Q9FYU1 and Q2HZ23) or (Q8VZZ0 and Q2HZ23) | -
(FeFe)-hydrogenase, chloroplast (No1) | pmet_HYDAh [chloroplast] + 9.2593e-07 prot_A0A2K3CTD8 [cytosol] + 9.2593e-07 prot_Q9FYU1 [cytosol] -> 2 Oxidized ferredoxin [chloroplast] + 2 H+ [chloroplast] + H2 [chloroplast] | several | - | Q9FYU1 and A0A2K3CTD8 | -
(FeFe)-hydrogenase, chloroplast (reversible) (arm) | 2 Oxidized ferredoxin + 2 H+ + H2 -> pmet_HYDAh_REV | chloroplast | - | (Q9FYU1 and A0A2K3CTD8) or (Q8VZZ0 and A0A2K3CTD8) or (Q9FYU1 and Q2HZ22) or (Q8VZZ0 and Q2HZ22) or (Q9FYU1 and Q2HZ21) or (Q8VZZ0 and Q2HZ21) or (Q9FYU1 and Q2HZ24) or (Q8VZZ0 and Q2HZ24) or (Q9FYU1 and Q2HZ23) or (Q8VZZ0 and Q2HZ23) | -
(FeFe)-hydrogenase, chloroplast (reversible) (No1) | 2.4366e-05 prot_A0A2K3CTD8 [cytosol] + 2.4366e-05 prot_Q9FYU1 [cytosol] + pmet_HYDAh_REV [chloroplast] -> 2 Reduced ferredoxin [chloroplast] | several | - | Q9FYU1 and A0A2K3CTD8 | -
(FeFe)-hydrogenase, chloroplast (reversible) (No2) | 2.4366e-05 prot_A0A2K3CTD8 [cytosol] + 2.4366e-05 prot_Q8VZZ0 [cytosol] + pmet_HYDAh_REV [chloroplast] -> 2 Reduced ferredoxin [chloroplast] | several | - | Q8VZZ0 and A0A2K3CTD8 | -
(FeFe)-hydrogenase, chloroplast (reversible) (No3) | 2.4366e-05 prot_Q2HZ22 [cytosol] + 2.4366e-05 prot_Q9FYU1 [cytosol] + pmet_HYDAh_REV [chloroplast] -> 2 Reduced ferredoxin [chloroplast] | several | - | Q9FYU1 and Q2HZ22 | -
(FeFe)-hydrogenase, chloroplast (reversible) (No4) | 2.4366e-05 prot_Q2HZ22 [cytosol] + 2.4366e-05 prot_Q8VZZ0 [cytosol] + pmet_HYDAh_REV [chloroplast] -> 2 Reduced ferredoxin [chloroplast] | several | - | Q8VZZ0 and Q2HZ22 | -
(FeFe)-hydrogenase, chloroplast (reversible) (No5) | 2.4366e-05 prot_Q9FYU1 [cytosol] + 2.4366e-05 prot_Q2HZ21 [cytosol] + pmet_HYDAh_REV [chloroplast] -> 2 Reduced ferredoxin [chloroplast] | several | - | Q9FYU1 and Q2HZ21 | -
(FeFe)-hydrogenase, chloroplast (reversible) (No6) | 2.4366e-05 prot_Q8VZZ0 [cytosol] + 2.4366e-05 prot_Q2HZ21 [cytosol] + pmet_HYDAh_REV [chloroplast] -> 2 Reduced ferredoxin [chloroplast] | several | - | Q8VZZ0 and Q2HZ21 | -
(FeFe)-hydrogenase, chloroplast (reversible) (No7) | 2.4366e-05 prot_Q2HZ24 [cytosol] + 2.4366e-05 prot_Q9FYU1 [cytosol] + pmet_HYDAh_REV [chloroplast] -> 2 Reduced ferredoxin [chloroplast] | several | - | Q9FYU1 and Q2HZ24 | -
(FeFe)-hydrogenase, chloroplast (reversible) (No8) | 2.4366e-05 prot_Q2HZ24 [cytosol] + 2.4366e-05 prot_Q8VZZ0 [cytosol] + pmet_HYDAh_REV [chloroplast] -> 2 Reduced ferredoxin [chloroplast] | several | - | Q8VZZ0 and Q2HZ24 | -
(FeFe)-hydrogenase, chloroplast (reversible) (No9) | 2.4366e-05 prot_Q2HZ23 [cytosol] + 2.4366e-05 prot_Q9FYU1 [cytosol] + pmet_HYDAh_REV [chloroplast] -> 2 Reduced ferredoxin [chloroplast] | several | - | Q9FYU1 and Q2HZ23 | -
(FeFe)-hydrogenase, chloroplast (reversible) (No10) | 2.4366e-05 prot_Q2HZ23 [cytosol] + 2.4366e-05 prot_Q8VZZ0 [cytosol] + pmet_HYDAh_REV [chloroplast] -> 2 Reduced ferredoxin [chloroplast] | several | - | Q8VZZ0 and Q2HZ23 | -
(FeFe)-hydrogenase, chloroplast (No2) | pmet_HYDAh [chloroplast] + 9.2593e-07 prot_A0A2K3CTD8 [cytosol] + 9.2593e-07 prot_Q8VZZ0 [cytosol] -> 2 Oxidized ferredoxin [chloroplast] + 2 H+ [chloroplast] + H2 [chloroplast] | several | - | Q8VZZ0 and A0A2K3CTD8 | -
(FeFe)-hydrogenase, chloroplast (No3) | 9.2593e-07 prot_Q2HZ22 [cytosol] + pmet_HYDAh [chloroplast] + 9.2593e-07 prot_Q9FYU1 [cytosol] -> 2 Oxidized ferredoxin [chloroplast] + 2 H+ [chloroplast] + H2 [chloroplast] | several | - | Q9FYU1 and Q2HZ22 | -
(FeFe)-hydrogenase, chloroplast (No4) | 9.2593e-07 prot_Q2HZ22 [cytosol] + pmet_HYDAh [chloroplast] + 9.2593e-07 prot_Q8VZZ0 [cytosol] -> 2 Oxidized ferredoxin [chloroplast] + 2 H+ [chloroplast] + H2 [chloroplast] | several | - | Q8VZZ0 and Q2HZ22 | -
(FeFe)-hydrogenase, chloroplast (No5) | pmet_HYDAh [chloroplast] + 9.2593e-07 prot_Q9FYU1 [cytosol] + 9.2593e-07 prot_Q2HZ21 [cytosol] -> 2 Oxidized ferredoxin [chloroplast] + 2 H+ [chloroplast] + H2 [chloroplast] | several | - | Q9FYU1 and Q2HZ21 | -
(FeFe)-hydrogenase, chloroplast (No6) | pmet_HYDAh [chloroplast] + 9.2593e-07 prot_Q8VZZ0 [cytosol] + 9.2593e-07 prot_Q2HZ21 [cytosol] -> 2 Oxidized ferredoxin [chloroplast] + 2 H+ [chloroplast] + H2 [chloroplast] | several | - | Q8VZZ0 and Q2HZ21 | -
(FeFe)-hydrogenase, chloroplast (No7) | 9.2593e-07 prot_Q2HZ24 [cytosol] + pmet_HYDAh [chloroplast] + 9.2593e-07 prot_Q9FYU1 [cytosol] -> 2 Oxidized ferredoxin [chloroplast] + 2 H+ [chloroplast] + H2 [chloroplast] | several | - | Q9FYU1 and Q2HZ24 | -
(FeFe)-hydrogenase, chloroplast (No8) | 9.2593e-07 prot_Q2HZ24 [cytosol] + pmet_HYDAh [chloroplast] + 9.2593e-07 prot_Q8VZZ0 [cytosol] -> 2 Oxidized ferredoxin [chloroplast] + 2 H+ [chloroplast] + H2 [chloroplast] | several | - | Q8VZZ0 and Q2HZ24 | -
(FeFe)-hydrogenase, chloroplast (No9) | 9.2593e-07 prot_Q2HZ23 [cytosol] + pmet_HYDAh [chloroplast] + 9.2593e-07 prot_Q9FYU1 [cytosol] -> 2 Oxidized ferredoxin [chloroplast] + 2 H+ [chloroplast] + H2 [chloroplast] | several | - | Q9FYU1 and Q2HZ23 | -
(FeFe)-hydrogenase, chloroplast (No10) | 9.2593e-07 prot_Q2HZ23 [cytosol] + pmet_HYDAh [chloroplast] + 9.2593e-07 prot_Q8VZZ0 [cytosol] -> 2 Oxidized ferredoxin [chloroplast] + 2 H+ [chloroplast] + H2 [chloroplast] | several | - | Q8VZZ0 and Q2HZ23 | -
L-lactate dehydrogenase (reversible) | H+ + NADH + Pyruvate -> L-Lactate + NAD+ | chloroplast | 1.1.1.27 | - | -
L-lactate dehydrogenase | L-Lactate + NAD+ -> H+ + NADH + Pyruvate | chloroplast | 1.1.1.27 | - | -
pyruvate formate lyase (No1) | CoA [chloroplast] + Pyruvate [chloroplast] + 2.1701e-05 prot_A0A2K3E7P1 [cytosol] -> Acetyl-CoA [chloroplast] + Formate [chloroplast] | several | - | A0A2K3E7P1 | -
malate dehydrogenase (oxaloacetate decarboxylating) (NADP+) (reversible) (arm) | CO2 + NADPH + Pyruvate -> pmet_MDHC_nadp_hr_REV | chloroplast | - | A0A2K3CYK2 or A8IUW1 or A0A2K3CYM9 or A8HYN3 or A0A2K3CYI4 or A8HPY0 | -
malate dehydrogenase (oxaloacetate decarboxylating) (NADP+) (reversible) (No1) | 9.7775e-07 prot_A0A2K3CYK2 [cytosol] + pmet_MDHC_nadp_hr_REV [chloroplast] -> L-Malate [chloroplast] + NADP+ [chloroplast] | several | - | A0A2K3CYK2 | -
malate dehydrogenase (oxaloacetate decarboxylating) (NADP+) (reversible) (No2) | 9.7775e-07 prot_A8IUW1 [cytosol] + pmet_MDHC_nadp_hr_REV [chloroplast] -> L-Malate [chloroplast] + NADP+ [chloroplast] | several | - | A8IUW1 | -
malate dehydrogenase (oxaloacetate decarboxylating) (NADP+) (reversible) (No3) | 9.7775e-07 prot_A0A2K3CYM9 [cytosol] + pmet_MDHC_nadp_hr_REV [chloroplast] -> L-Malate [chloroplast] + NADP+ [chloroplast] | several | - | A0A2K3CYM9 | -
malate dehydrogenase (oxaloacetate decarboxylating) (NADP+) (reversible) (No4) | 9.7775e-07 prot_A8HYN3 [cytosol] + pmet_MDHC_nadp_hr_REV [chloroplast] -> L-Malate [chloroplast] + NADP+ [chloroplast] | several | - | A8HYN3 | -
malate dehydrogenase (oxaloacetate decarboxylating) (NADP+) (reversible) (No5) | 9.7775e-07 prot_A0A2K3CYI4 [cytosol] + pmet_MDHC_nadp_hr_REV [chloroplast] -> L-Malate [chloroplast] + NADP+ [chloroplast] | several | - | A0A2K3CYI4 | -
malate dehydrogenase (oxaloacetate decarboxylating) (NADP+) (reversible) (No6) | 9.7775e-07 prot_A8HPY0 [cytosol] + pmet_MDHC_nadp_hr_REV [chloroplast] -> L-Malate [chloroplast] + NADP+ [chloroplast] | several | - | A8HPY0 | -
malate dehydrogenase (oxaloacetate decarboxylating) (NADP+) (No2) | pmet_MDHC_nadp [chloroplast] + 1.7361e-06 prot_A8IUW1 [cytosol] -> CO2 [chloroplast] + NADPH [chloroplast] + Pyruvate [chloroplast] | several | - | A8IUW1 | -
malate dehydrogenase (oxaloacetate decarboxylating) (NADP+) (No3) | pmet_MDHC_nadp [chloroplast] + 1.7361e-06 prot_A0A2K3CYM9 [cytosol] -> CO2 [chloroplast] + NADPH [chloroplast] + Pyruvate [chloroplast] | several | - | A0A2K3CYM9 | -
malate dehydrogenase (oxaloacetate decarboxylating) (NADP+) (No4) | pmet_MDHC_nadp [chloroplast] + 1.7361e-06 prot_A8HYN3 [cytosol] -> CO2 [chloroplast] + NADPH [chloroplast] + Pyruvate [chloroplast] | several | - | A8HYN3 | -
malate dehydrogenase (oxaloacetate decarboxylating) (NADP+) (No5) | pmet_MDHC_nadp [chloroplast] + 1.7361e-06 prot_A0A2K3CYI4 [cytosol] -> CO2 [chloroplast] + NADPH [chloroplast] + Pyruvate [chloroplast] | several | - | A0A2K3CYI4 | -
malate dehydrogenase (oxaloacetate decarboxylating) (NADP+) (No6) | pmet_MDHC_nadp [chloroplast] + 1.7361e-06 prot_A8HPY0 [cytosol] -> CO2 [chloroplast] + NADPH [chloroplast] + Pyruvate [chloroplast] | several | - | A8HPY0 | -
alcohol dehydrogenase (ethanol, NADP), chloroplast | Acetaldehyde + H+ + NADPH -> Ethanol + NADP+ | chloroplast | 1.1.1.2 | A0A2K3DEH4 | -
Acetaldehyde dehydrogenase (acetylating) | Acetaldehyde + CoA + NAD+ -> Acetyl-CoA + H+ + NADH | cytosol | 1.2.1.10 | A8JI07 | -
Acetyl-CoA C-acetyltransferase | 2 Acetyl-CoA -> Acetoacetyl-CoA + CoA | cytosol | 2.3.1.9 | A0A2K3E3R4 | -
acetaldehyde-CoA dehydrogenase | Acetyl-CoA + 2 H+ + 2 NADH -> CoA + Ethanol + 2 NAD+ | cytosol | 1.1.1.1 | A8JB39 or A8JI07 | -
alcohol dehydrogenase (ethanol, NADP) | Acetaldehyde + H+ + NADPH -> Ethanol + NADP+ | cytosol | 1.1.1.2 | A0A2K3DEH4 | -
alcohol dehydrogenase (ethanol: NAD) | Acetaldehyde + H+ + NADH -> Ethanol + NAD+ | cytosol | 1.1.1.1 | A0A2K3CUC5 or A8JB39 or A8JI07 | -
aldehyde dehydrogenase (acetaldehyde, NAD) | Acetaldehyde + H2O + NAD+ -> Acetate + 2 H+ + NADH | cytosol | 1.2.1.3 | A0A2K3D399 | -
Hydroxyacylglutathione hydrolase | H2O + (R)-S-Lactoylglutathione -> Reduced glutathione + H+ + D-Lactate | mitochondria | 3.1.2.6 | A0A2K3D5Q4 or A0A2K3DNQ1 or A0A2K3DNQ5 or A0A2K3DNP1 | -
D-lactate dehydrogenase | D-Lactate + NAD+ -> H+ + NADH + Pyruvate | mitochondria | 1.1.1.28 | B0LUZ5 | -
D-lactate dehydrogenase (reversible) | H+ + NADH + Pyruvate -> D-Lactate + NAD+ | mitochondria | 1.1.1.28 | B0LUZ5 | -
D-lactate dehydrogenase (cytochrome) (arm) | 2 Ferricytochrome c + D-Lactate -> pmet_D_LACDHm | mitochondria | - | (A0A2K3DA47 and A8J5T0) or (A0A2K3DH85 and A8J5T0) or (A0A2K3DA47 and Q9FQ96) or (A0A2K3DH85 and Q9FQ96) | -
D-lactate dehydrogenase (cytochrome) (No1) | 1.9425e-06 prot_A8J5T0 [cytosol] + pmet_D_LACDHm [mitochondria] + 1.9425e-06 prot_A0A2K3DA47 [cytosol] -> 2 Ferrocytochrome c [mitochondria] + 2 H+ [mitochondria] + Pyruvate [mitochondria] | several | - | A0A2K3DA47 and A8J5T0 | -
L-lactate dehydrogenase, mitochondria (reversible) | H+ + NADH + Pyruvate -> L-Lactate + NAD+ | mitochondria | 1.1.1.27 | - | -
L-lactate dehydrogenase, mitochondria | L-Lactate + NAD+ -> H+ + NADH + Pyruvate | mitochondria | 1.1.1.27 | - | -
Formate C-acetyltransferase, mitochondrial (No1) | CoA [mitochondria] + Pyruvate [mitochondria] + 2.1701e-05 prot_A0A2K3E7P1 [cytosol] -> Acetyl-CoA [mitochondria] + Formate [mitochondria] | several | - | A0A2K3E7P1 | -
acetaldehyde-CoA dehydrogenase, mitochondrial | Acetyl-CoA + 2 H+ + 2 NADH -> CoA + Ethanol + 2 NAD+ | mitochondria | 1.1.1.1 | A8JB39 or A8JI07 | -
malate synthase, mitochondrial (No1) | Acetyl-CoA [mitochondria] + Glyoxylate [mitochondria] + H2O [mitochondria] + 1.7253e-06 prot_Q6X898 [cytosol] -> CoA [mitochondria] + H+ [mitochondria] + L-Malate [mitochondria] | several | - | Q6X898 | -
phosphotransacetylase, mitochondrial (arm) | Acetyl-CoA + Phosphate -> pmet_PTArm | mitochondria | - | A0A2K3CNT9 or A0A2K3CNT1 or A8IZZ9 | -
phosphotransacetylase, mitochondrial (No1) | 6.1728e-08 prot_A0A2K3CNT9 [cytosol] + pmet_PTArm [mitochondria] -> Acetyl phosphate [mitochondria] + CoA [mitochondria] | several | - | A0A2K3CNT9 | -
acetate kinase, mitochondrial (reversible) (arm) | Acetyl phosphate + ADP -> pmet_ACKrm_REV | mitochondria | - | A0A2K3CPG8 or A0A2K3DD53 | -
acetate kinase, mitochondrial (reversible) (No1) | 7.716e-08 prot_A0A2K3CPG8 [cytosol] + pmet_ACKrm_REV [mitochondria] -> Acetate [mitochondria] + ATP [mitochondria] | several | - | A0A2K3CPG8 | -
acetate kinase, mitochondrial (arm) | Acetate + ATP -> pmet_ACKrm | mitochondria | - | A0A2K3CPG8 or A0A2K3DD53 | -
acetate kinase, mitochondrial (No1) | 1.8519e-07 prot_A0A2K3CPG8 [cytosol] + pmet_ACKrm [mitochondria] -> Acetyl phosphate [mitochondria] + ADP [mitochondria] | several | - | A0A2K3CPG8 | -
phosphotransacetylase, mitochondrial (reversible) (arm) | Acetyl phosphate + CoA -> pmet_PTArm_REV | mitochondria | - | A0A2K3CNT9 or A0A2K3CNT1 or A8IZZ9 | -
phosphotransacetylase, mitochondrial (reversible) (No1) | 5.3522e-08 prot_A0A2K3CNT9 [cytosol] + pmet_PTArm_REV [mitochondria] -> Acetyl-CoA [mitochondria] + Phosphate [mitochondria] | several | - | A0A2K3CNT9 | -
phosphotransacetylase, mitochondrial (reversible) (No2) | 5.3522e-08 prot_A0A2K3CNT1 [cytosol] + pmet_PTArm_REV [mitochondria] -> Acetyl-CoA [mitochondria] + Phosphate [mitochondria] | several | - | A0A2K3CNT1 | -
phosphotransacetylase, mitochondrial (reversible) (No3) | 5.3522e-08 prot_A8IZZ9 [cytosol] + pmet_PTArm_REV [mitochondria] -> Acetyl-CoA [mitochondria] + Phosphate [mitochondria] | several | - | A8IZZ9 | -
acetate kinase, mitochondrial (No2) | 1.8519e-07 prot_A0A2K3DD53 [cytosol] + pmet_ACKrm [mitochondria] -> Acetyl phosphate [mitochondria] + ADP [mitochondria] | several | - | A0A2K3DD53 | -
acetate kinase, mitochondrial (reversible) (No2) | 7.716e-08 prot_A0A2K3DD53 [cytosol] + pmet_ACKrm_REV [mitochondria] -> Acetate [mitochondria] + ATP [mitochondria] | several | - | A0A2K3DD53 | -
phosphotransacetylase, mitochondrial (No2) | 6.1728e-08 prot_A0A2K3CNT1 [cytosol] + pmet_PTArm [mitochondria] -> Acetyl phosphate [mitochondria] + CoA [mitochondria] | several | - | A0A2K3CNT1 | -
phosphotransacetylase, mitochondrial (No3) | 6.1728e-08 prot_A8IZZ9 [cytosol] + pmet_PTArm [mitochondria] -> Acetyl phosphate [mitochondria] + CoA [mitochondria] | several | - | A8IZZ9 | -
pyruvate carboxy-lyase (acetaldehyde-forming) (No1) | H+ [mitochondria] + Pyruvate [mitochondria] + 1.3419e-06 prot_A0A2K3DWR0 [cytosol] -> Acetaldehyde [mitochondria] + CO2 [mitochondria] | several | - | A0A2K3DWR0 | -
alcohol dehydrogenase (ethanol: NAD), mitochondrial | Acetaldehyde + H+ + NADH -> Ethanol + NAD+ | mitochondria | 1.1.1.1 | A0A2K3CUC5 or A8JB39 or A8JI07 | -
aldehyde dehydrogenase (acetaldehyde, NAD), mitochondrial | Acetaldehyde + H2O + NAD+ -> Acetate + 2 H+ + NADH | mitochondria | 1.2.1.3 | A0A2K3D399 | -
L-lactate dehydrogenase (cytochrome) (arm) | 2 Ferricytochrome c + L-Lactate -> pmet_LLDH_ferr | mitochondria | - | (A0A2K3DCN8 and A8J5T0) or (A0A2K3DCN8 and Q9FQ96) | -
L-lactate dehydrogenase (cytochrome) (No1) | 1.9425e-06 prot_A8J5T0 [cytosol] + pmet_LLDH_ferr [mitochondria] + 1.9425e-06 prot_A0A2K3DCN8 [cytosol] -> 2 Ferrocytochrome c [mitochondria] + 2 H+ [mitochondria] + Pyruvate [mitochondria] | several | - | A0A2K3DCN8 and A8J5T0 | -
L-lactate dehydrogenase (cytochrome) (No2) | 1.9425e-06 prot_Q9FQ96 [cytosol] + pmet_LLDH_ferr [mitochondria] + 1.9425e-06 prot_A0A2K3DCN8 [cytosol] -> 2 Ferrocytochrome c [mitochondria] + 2 H+ [mitochondria] + Pyruvate [mitochondria] | several | - | A0A2K3DCN8 and Q9FQ96 | -
D-lactate dehydrogenase (cytochrome) (No2) | 1.9425e-06 prot_A8J5T0 [cytosol] + pmet_D_LACDHm [mitochondria] + 1.9425e-06 prot_A0A2K3DH85 [cytosol] -> 2 Ferrocytochrome c [mitochondria] + 2 H+ [mitochondria] + Pyruvate [mitochondria] | several | - | A0A2K3DH85 and A8J5T0 | -
D-lactate dehydrogenase (cytochrome) (No3) | 1.9425e-06 prot_Q9FQ96 [cytosol] + pmet_D_LACDHm [mitochondria] + 1.9425e-06 prot_A0A2K3DA47 [cytosol] -> 2 Ferrocytochrome c [mitochondria] + 2 H+ [mitochondria] + Pyruvate [mitochondria] | several | - | A0A2K3DA47 and Q9FQ96 | -
D-lactate dehydrogenase (cytochrome) (No4) | 1.9425e-06 prot_Q9FQ96 [cytosol] + pmet_D_LACDHm [mitochondria] + 1.9425e-06 prot_A0A2K3DH85 [cytosol] -> 2 Ferrocytochrome c [mitochondria] + 2 H+ [mitochondria] + Pyruvate [mitochondria] | several | - | A0A2K3DH85 and Q9FQ96 | -
L-Lactate dehydrogenase (ferricytochrome) | 2 Ferricytochrome c + L-Lactate -> 2 Ferrocytochrome c + 2 H+ + Pyruvate | glyoxysome | 1.1.2.3 | A0A2K3DCN8 | -
Pyruvate decarboxylase (No1) | 2-(alpha-Hydroxyethyl)thiamine diphosphate [mitochondria] + 1.3419e-06 prot_A0A2K3DWR0 [cytosol] -> Acetaldehyde [mitochondria] + Thiamine diphosphate [mitochondria] | several | - | A0A2K3DWR0 | -
malate synthase, glyoxysomal (No1) | Acetyl-CoA [glyoxysome] + Glyoxylate [glyoxysome] + H2O [glyoxysome] + 1.7253e-06 prot_Q6X898 [cytosol] -> CoA [glyoxysome] + H+ [glyoxysome] + L-Malate [glyoxysome] | several | - | Q6X898 | -
phosphoenolpyruvate carboxykinase, mitochondria (No1) | ATP [mitochondria] + Oxaloacetate [mitochondria] + 7.3099e-06 prot_A8J0N7 [cytosol] -> ADP [mitochondria] + CO2 [mitochondria] + Phosphoenolpyruvate [mitochondria] | several | - | A8J0N7 | -
(R)-Lactaldehyde:NAD+ oxidoreductase | (R)-Lactaldehyde + NAD+ -> H+ + Methylglyoxal + NADH | cytosol | 1.1.1.79 | A0A2K3CU69 | -
(R)-Lactaldehyde:NAD+ oxidoreductase (reversible) | H+ + Methylglyoxal + NADH -> (R)-Lactaldehyde + NAD+ | cytosol | 1.1.1.79 | A0A2K3CU69 | -
(R)-Lactaldehyde:NAD+ oxidoreductase (glutathione-formylating) (arm) | Reduced glutathione + (R)-Lactaldehyde + NAD+ -> pmet_LALDD1 | cytosol | - | A0A2K3D6Q9 or A0A2K3D6R2 or A0A2K3D6R0 or A0A2K3D6R4 or A0A2K3DJ28 | -
(R)-Lactaldehyde:NAD+ oxidoreductase (glutathione-formylating) (No1) | pmet_LALDD1 + 1.2346e-05 prot_A0A2K3D6Q9 -> H+ + (R)-S-Lactoylglutathione + NADH | cytosol | - | A0A2K3D6Q9 | -
(R)-Lactaldehyde:NAD+ oxidoreductase (glutathione-formylating) (No2) | pmet_LALDD1 + 1.2346e-05 prot_A0A2K3D6R2 -> H+ + (R)-S-Lactoylglutathione + NADH | cytosol | - | A0A2K3D6R2 | -
(R)-Lactaldehyde:NAD+ oxidoreductase (glutathione-formylating) (No3) | pmet_LALDD1 + 1.2346e-05 prot_A0A2K3D6R0 -> H+ + (R)-S-Lactoylglutathione + NADH | cytosol | - | A0A2K3D6R0 | -
(R)-Lactaldehyde:NAD+ oxidoreductase (glutathione-formylating) (No4) | pmet_LALDD1 + 1.2346e-05 prot_A0A2K3D6R4 -> H+ + (R)-S-Lactoylglutathione + NADH | cytosol | - | A0A2K3D6R4 | -
(R)-Lactaldehyde:NAD+ oxidoreductase (glutathione-formylating) (No5) | pmet_LALDD1 + 1.2346e-05 prot_A0A2K3DJ28 -> H+ + (R)-S-Lactoylglutathione + NADH | cytosol | - | A0A2K3DJ28 | -
Lactoylglutathione lyase (arm) | Reduced glutathione + Methylglyoxal -> pmet_LGTHL | cytosol | - | A8I1R6 or A0A2K3CV91 or A0A2K3CV90 or A0A2K3DTQ5 | -
Lactoylglutathione lyase (No1) | pmet_LGTHL + 1.5263e-07 prot_A8I1R6 -> (R)-S-Lactoylglutathione | cytosol | - | A8I1R6 | -
Lactoylglutathione lyase (No2) | pmet_LGTHL + 1.5263e-07 prot_A0A2K3CV91 -> (R)-S-Lactoylglutathione | cytosol | - | A0A2K3CV91 | -
Lactoylglutathione lyase (No3) | pmet_LGTHL + 1.5263e-07 prot_A0A2K3CV90 -> (R)-S-Lactoylglutathione | cytosol | - | A0A2K3CV90 | -
Lactoylglutathione lyase (No4) | pmet_LGTHL + 1.5263e-07 prot_A0A2K3DTQ5 -> (R)-S-Lactoylglutathione | cytosol | - | A0A2K3DTQ5 | -
aspartate aminotransferase (arm) | 2-Oxoglutarate + L-Aspartate -> pmet_ASPAT | cytosol | - | A8I263 or A8J129 or A0A2K3E3U1 | -
aspartate aminotransferase (No1) | 1.2801e-06 prot_A8I263 + pmet_ASPAT -> L-Glutamate + Oxaloacetate | cytosol | - | A8I263 | -
aspartate aminotransferase (reversible) (arm) | L-Glutamate + Oxaloacetate -> pmet_ASPAT_REV | cytosol | - | A8I263 or A8J129 or A0A2K3E3U1 | -
aspartate aminotransferase (reversible) (No1) | 4.8393e-07 prot_A8I263 + pmet_ASPAT_REV -> 2-Oxoglutarate + L-Aspartate | cytosol | - | A8I263 | -
aspartate aminotransferase (reversible) (No2) | 4.8393e-07 prot_A8J129 + pmet_ASPAT_REV -> 2-Oxoglutarate + L-Aspartate | cytosol | - | A8J129 | -
aspartate aminotransferase (reversible) (No3) | 4.8393e-07 prot_A0A2K3E3U1 + pmet_ASPAT_REV -> 2-Oxoglutarate + L-Aspartate | cytosol | - | A0A2K3E3U1 | -
phosphoenolpyruvate carboxykinase (No1) | ATP + Oxaloacetate + 7.3099e-06 prot_A8J0N7 -> ADP + CO2 + Phosphoenolpyruvate | cytosol | - | A8J0N7 | -
aspartate aminotransferase (No2) | 1.2801e-06 prot_A8J129 + pmet_ASPAT -> L-Glutamate + Oxaloacetate | cytosol | - | A8J129 | -
aspartate aminotransferase (No3) | 1.2801e-06 prot_A0A2K3E3U1 + pmet_ASPAT -> L-Glutamate + Oxaloacetate | cytosol | - | A0A2K3E3U1 | -
(FeFe)-hydrogenase, cytoplasm (arm) | 2 Reduced ferredoxin -> pmet_HYDA | cytosol | - | (Q9FYU1 and A8JFX3) or (Q8VZZ0 and A8JFX3) or (Q9FYU1 and A0A2K3D298) or (Q8VZZ0 and A0A2K3D298) or (Q9FYU1 and A8J2J6) or (Q8VZZ0 and A8J2J6) | -
(FeFe)-hydrogenase, cytoplasm (No1) | 9.2593e-07 prot_Q9FYU1 + pmet_HYDA + 9.2593e-07 prot_A8JFX3 -> 2 Oxidized ferredoxin + 2 H+ + H2 | cytosol | - | Q9FYU1 and A8JFX3 | -
(FeFe)-hydrogenase, cytoplasm (reversible) (arm) | 2 Oxidized ferredoxin + 2 H+ + H2 -> pmet_HYDA_REV | cytosol | - | (Q9FYU1 and A8JFX3) or (Q8VZZ0 and A8JFX3) or (Q9FYU1 and A0A2K3D298) or (Q8VZZ0 and A0A2K3D298) or (Q9FYU1 and A8J2J6) or (Q8VZZ0 and A8J2J6) | -
(FeFe)-hydrogenase, cytoplasm (reversible) (No1) | 2.4366e-05 prot_Q9FYU1 + 2.4366e-05 prot_A8JFX3 + pmet_HYDA_REV -> 2 Reduced ferredoxin | cytosol | - | Q9FYU1 and A8JFX3 | -
(FeFe)-hydrogenase, cytoplasm (reversible) (No2) | 2.4366e-05 prot_Q8VZZ0 + 2.4366e-05 prot_A8JFX3 + pmet_HYDA_REV -> 2 Reduced ferredoxin | cytosol | - | Q8VZZ0 and A8JFX3 | -
(FeFe)-hydrogenase, cytoplasm (reversible) (No3) | 2.4366e-05 prot_Q9FYU1 + 2.4366e-05 prot_A0A2K3D298 + pmet_HYDA_REV -> 2 Reduced ferredoxin | cytosol | - | Q9FYU1 and A0A2K3D298 | -
(FeFe)-hydrogenase, cytoplasm (reversible) (No4) | 2.4366e-05 prot_Q8VZZ0 + 2.4366e-05 prot_A0A2K3D298 + pmet_HYDA_REV -> 2 Reduced ferredoxin | cytosol | - | Q8VZZ0 and A0A2K3D298 | -
(FeFe)-hydrogenase, cytoplasm (reversible) (No5) | 2.4366e-05 prot_Q9FYU1 + 2.4366e-05 prot_A8J2J6 + pmet_HYDA_REV -> 2 Reduced ferredoxin | cytosol | - | Q9FYU1 and A8J2J6 | -
(FeFe)-hydrogenase, cytoplasm (reversible) (No6) | 2.4366e-05 prot_Q8VZZ0 + 2.4366e-05 prot_A8J2J6 + pmet_HYDA_REV -> 2 Reduced ferredoxin | cytosol | - | Q8VZZ0 and A8J2J6 | -
(FeFe)-hydrogenase, cytoplasm (No2) | 9.2593e-07 prot_Q8VZZ0 + pmet_HYDA + 9.2593e-07 prot_A8JFX3 -> 2 Oxidized ferredoxin + 2 H+ + H2 | cytosol | - | Q8VZZ0 and A8JFX3 | -
(FeFe)-hydrogenase, cytoplasm (No3) | 9.2593e-07 prot_Q9FYU1 + pmet_HYDA + 9.2593e-07 prot_A0A2K3D298 -> 2 Oxidized ferredoxin + 2 H+ + H2 | cytosol | - | Q9FYU1 and A0A2K3D298 | -
(FeFe)-hydrogenase, cytoplasm (No4) | 9.2593e-07 prot_Q8VZZ0 + pmet_HYDA + 9.2593e-07 prot_A0A2K3D298 -> 2 Oxidized ferredoxin + 2 H+ + H2 | cytosol | - | Q8VZZ0 and A0A2K3D298 | -
(FeFe)-hydrogenase, cytoplasm (No5) | 9.2593e-07 prot_Q9FYU1 + pmet_HYDA + 9.2593e-07 prot_A8J2J6 -> 2 Oxidized ferredoxin + 2 H+ + H2 | cytosol | - | Q9FYU1 and A8J2J6 | -
(FeFe)-hydrogenase, cytoplasm (No6) | 9.2593e-07 prot_Q8VZZ0 + pmet_HYDA + 9.2593e-07 prot_A8J2J6 -> 2 Oxidized ferredoxin + 2 H+ + H2 | cytosol | - | Q8VZZ0 and A8J2J6 | -
(FeFe)-hydrogenase, mitochondria (arm) | 2 Reduced ferredoxin -> pmet_HYDAm | mitochondria | - | (Q9FYU1 and A8JHR1) or (Q8VZZ0 and A8JHR1) | -
(FeFe)-hydrogenase, mitochondria (No1) | 9.2593e-07 prot_Q9FYU1 [cytosol] + pmet_HYDAm [mitochondria] + 9.2593e-07 prot_A8JHR1 [cytosol] -> 2 Oxidized ferredoxin [mitochondria] + 2 H+ [mitochondria] + H2 [mitochondria] | several | - | Q9FYU1 and A8JHR1 | -
(FeFe)-hydrogenase, mitochondria (reversible) (arm) | 2 Oxidized ferredoxin + 2 H+ + H2 -> pmet_HYDAm_REV | mitochondria | - | (Q9FYU1 and A8JHR1) or (Q8VZZ0 and A8JHR1) | -
(FeFe)-hydrogenase, mitochondria (reversible) (No1) | 2.4366e-05 prot_Q9FYU1 [cytosol] + 2.4366e-05 prot_A8JHR1 [cytosol] + pmet_HYDAm_REV [mitochondria] -> 2 Reduced ferredoxin [mitochondria] | several | - | Q9FYU1 and A8JHR1 | -
(FeFe)-hydrogenase, mitochondria (reversible) (No2) | 2.4366e-05 prot_Q8VZZ0 [cytosol] + 2.4366e-05 prot_A8JHR1 [cytosol] + pmet_HYDAm_REV [mitochondria] -> 2 Reduced ferredoxin [mitochondria] | several | - | Q8VZZ0 and A8JHR1 | -
(FeFe)-hydrogenase, mitochondria (No2) | 9.2593e-07 prot_Q8VZZ0 [cytosol] + pmet_HYDAm [mitochondria] + 9.2593e-07 prot_A8JHR1 [cytosol] -> 2 Oxidized ferredoxin [mitochondria] + 2 H+ [mitochondria] + H2 [mitochondria] | several | - | Q8VZZ0 and A8JHR1 | -

Subsystem: Pyruvate metabolism